879307.3 (emmamglass/Gardnerella_Pangenome): Aminobenzoate degradation
Organism: Gardnerella vaginalis 315-A
4 reactions and 4 genes.
The model file names no subsystems; reactions are grouped by the subsystem or pathway that their identifiers have in BiGG, VMH, KEGG or MetaCyc, so a group may be only a fragment of its pathway.
Identifiers like vei:Veis_0353 are KEGG genes, often of other species, which seem to stand in for this genome's matching genes.

1. nitrosobenzene:NADP+ oxidoreductase (rxn31962_c), EC 1.7.1.-
   NADPH + Nitrobenzol + H+ ⇌ NADP + Nitrosobenzene + H2O  (cytosol)
   Genes: ag:AAK26512

2. hydroxylaminobenzene:NADP+ oxidoreductase (rxn32220_c), EC 1.7.1.-
   NADPH + H+ + Nitrosobenzene ⇌ N-Hydroxyarylamine + NADP  (cytosol)
   Genes: ag:AAK26512

3. Acylamide aminohydrolase (rxn03869_c), EC 3.5.1.4
   Benzamide + H2O → NH3 + Benzoate  (cytosol)
   Genes: vei:Veis_0353 or lagg:B0E33_10030

4. vanillin:NAD oxidoreductase (rxn03969_c), EC 1.2.1.67
   Vanillin + H2O + NAD ⇌ Vanillate + NADH + 2 H+  (cytosol)
   Genes: phr:C6569_00880

Genes: ag:AAK26512, vei:Veis_0353, lagg:B0E33_10030, phr:C6569_00880